# Biosynthesis of secondary metabolites - Aulosira laxa (part 3 of 3)
KEGG pathway alax01110
Organism: Aulosira laxa (Prokaryotes > Bacteria > Cyanobacteriota > Aulosira)
Derived from the reference map by orthology, which does not show that the pathway is active here.

[Further reactions]
* ATP + Glycerol <=> ADP + sn-Glycerol 3-phosphate (R00847, EC 2.7.1.30). Catalysed by glycerol kinase: glpK (NIES50_52390).
* Links 1-Acylglycerol and Glycerol. 1-Acylglycerol + H2O <=> Glycerol + Fatty acid (R01351, EC 3.1.1.23). Catalysed by acylglycerol lipase: NIES50_11270.
* Links D-Glyceraldehyde and D-Glycerate. D-Glyceraldehyde + NAD+ + H2O <=> D-Glycerate + NADH + H+ (R01752, EC 1.2.1.3). Catalysed by aldehyde dehydrogenase (NAD+): NIES50_19680, NIES50_44550.
* Links Triacylglycerol and 1,2-Diacyl-sn-glycerol. Triacylglycerol + H2O <=> 1,2-Diacyl-sn-glycerol + Fatty acid (R02250, EC 3.1.1.3). Catalysed by triacylglycerol lipase: NIES50_19160.
* Phosphatidate <=> CDP-diacylglycerol. CTP + Phosphatidate <=> Diphosphate + CDP-diacylglycerol (R01799, EC 2.7.7.41). Catalysed by phosphatidate cytidylyltransferase: NIES50_29840.
* Phosphatidate <=> 1-Acyl-sn-glycerol 3-phosphate. Phosphatidate + CoA <=> 1-Acyl-sn-glycerol 3-phosphate + Acyl-CoA (R02241, EC 2.3.1.51). Catalysed by 1-acyl-sn-glycerol-3-phosphate acyltransferase: NIES50_08860.
* 1,2-Diacyl-sn-glycerol <=> Phosphatidate. ATP + 1,2-Diacyl-sn-glycerol <=> ADP + Phosphatidate (R02240, EC 2.7.1.107). Catalysed by diacylglycerol kinase (ATP): NIES50_39680.
* Links Triacylglycerol and 1,2-Diacyl-sn-glycerol. Triacylglycerol + CoA <=> 1,2-Diacyl-sn-glycerol + Acyl-CoA (R02251, EC 2.3.1.20). Catalysed by diacylglycerol/phytol O-acyltransferase: NIES50_26290, NIES50_37600.
* Links 1,2-Diacyl-sn-glycerol and Sulfoquinovosyldiacylglycerol. UDP-6-sulfoquinovose + 1,2-Diacyl-sn-glycerol <=> Sulfoquinovosyldiacylglycerol + UDP (R06867). Catalysed by sulfoquinovosyltransferase: NIES50_36070.
* ADP <=> ATP. ATP + NDP <=> ADP + Nucleoside triphosphate (R00331, EC 2.7.4.6). Catalysed by nucleoside-diphosphate kinase: NIES50_13150.
* L-Glutamate 5-semialdehyde <=> L-Glutamyl 5-phosphate. L-Glutamate 5-semialdehyde + Orthophosphate + NADP+ <=> L-Glutamyl 5-phosphate + NADPH + H+ (R03313, EC 1.2.1.41). Catalysed by glutamate-5-semialdehyde dehydrogenase: NIES50_15140, NIES50_39410.
* N-Acetyl-L-glutamate 5-semialdehyde <=> N-Acetyl-L-glutamate 5-phosphate. N-Acetyl-L-glutamate 5-semialdehyde + Orthophosphate + NADP+ <=> N-Acetyl-L-glutamate 5-phosphate + NADPH + H+ (R03443, EC 1.2.1.38). Catalysed by N-acetyl-gamma-glutamyl-phosphate reductase: hisH (NIES50_10720).
* N-Methylputrescine <=> 1-Methylpyrrolinium. N-Methylputrescine + Oxygen + H+ <=> 1-Methylpyrrolinium + Hydrogen peroxide + Ammonia (R04027, EC 1.4.3.21). Catalysed by primary-amine oxidase: tynA.
* L-Ornithine <=> L-Proline. L-Ornithine <=> L-Proline + Ammonia (R00671, EC 4.3.1.12). Catalysed by arginine dihydrolase / ornithine cyclodeaminase: NIES50_08520.
* sn-Glycerol 3-phosphate <=> Glycerone phosphate. sn-Glycerol 3-phosphate + NAD+ <=> Glycerone phosphate + NADH + H+ (R00842, EC 1.1.1.94). Catalysed by glycerol-3-phosphate dehydrogenase (NAD(P)+): NIES50_45580.
* sn-Glycerol 3-phosphate <=> Glycerone phosphate. sn-Glycerol 3-phosphate + NADP+ <=> Glycerone phosphate + NADPH + H+ (R00844, EC 1.1.1.94). Catalysed by glycerol-3-phosphate dehydrogenase (NAD(P)+): NIES50_45580.
* sn-Glycerol 3-phosphate <=> 1-Acyl-sn-glycerol 3-phosphate. Acyl phosphate + sn-Glycerol 3-phosphate <=> 1-Acyl-sn-glycerol 3-phosphate + Orthophosphate (R12241, EC 2.3.1.275). Catalysed by acyl phosphate:glycerol-3-phosphate acyltransferase: NIES50_16870.
* D-Ribulose 5-phosphate <=> D-Xylulose 5-phosphate (R01529, EC 5.1.3.1). Catalysed by ribulose-phosphate 3-epimerase: NIES50_37910.
* 2-Polyprenyl-6-methoxyphenol <=> 2-Polyprenyl-6-methoxy-1,4-benzoquinone. 2-Polyprenyl-6-methoxyphenol + Oxygen <=> 2-Polyprenyl-6-methoxy-1,4-benzoquinone + H2O (R08773, EC 1.14.13.-). Catalysed by 2-octaprenyl-6-methoxyphenol hydroxylase: NIES50_33870.
* D-Fructose 6-phosphate <=> D-Fructose 1,6-bisphosphate. ATP + D-Fructose 6-phosphate <=> ADP + D-Fructose 1,6-bisphosphate (R00756, EC 2.7.1.11). Catalysed by ATP-dependent phosphofructokinase / diphosphate-dependent phosphofructokinase: NIES50_63480, NIES50_65230.
* D-Fructose 1,6-bisphosphate <=> Glycerone phosphate + D-Glyceraldehyde 3-phosphate (R01068, EC 4.1.2.13). Catalysed by fructose-bisphosphate aldolase, class II: NIES50_42250; fructose-bisphosphate aldolase, class I: NIES50_66240.
* D-Glyceraldehyde 3-phosphate <=> Glycerone phosphate (R01015, EC 5.3.1.1). Catalysed by triosephosphate isomerase (TIM): NIES50_12020.
* D-Glyceraldehyde 3-phosphate <=> 3-Phospho-D-glyceroyl phosphate. D-Glyceraldehyde 3-phosphate + Orthophosphate + NAD+ <=> 3-Phospho-D-glyceroyl phosphate + NADH + H+ (R01061, EC 1.2.1.12, 1.2.1.59). Catalysed by glyceraldehyde 3-phosphate dehydrogenase (phosphorylating): NIES50_23010; glyceraldehyde-3-phosphate dehydrogenase (NAD(P)+) (phosphorylating): NIES50_36820.
* D-Glyceraldehyde 3-phosphate <=> 3-Phospho-D-glyceroyl phosphate. D-Glyceraldehyde 3-phosphate + Orthophosphate + NADP+ <=> 3-Phospho-D-glyceroyl phosphate + NADPH + H+ (R01063, EC 1.2.1.59). Catalysed by glyceraldehyde-3-phosphate dehydrogenase (NAD(P)+) (phosphorylating): NIES50_36820.
* D-Glyceraldehyde 3-phosphate + D-Fructose 6-phosphate <=> D-Erythrose 4-phosphate + D-Xylulose 5-phosphate. D-Fructose 6-phosphate + D-Glyceraldehyde 3-phosphate <=> D-Erythrose 4-phosphate + D-Xylulose 5-phosphate (R01067, EC 2.2.1.1). Catalysed by transketolase: NIES50_04050.
* D-Glyceraldehyde 3-phosphate + Sedoheptulose 7-phosphate <=> D-Xylulose 5-phosphate + D-Ribose 5-phosphate. Sedoheptulose 7-phosphate + D-Glyceraldehyde 3-phosphate <=> D-Ribose 5-phosphate + D-Xylulose 5-phosphate (R01641, EC 2.2.1.1). Catalysed by transketolase: NIES50_04050.
* D-Ribose 5-phosphate <=> 5-Phospho-alpha-D-ribose 1-diphosphate. ATP + D-Ribose 5-phosphate <=> AMP + 5-Phospho-alpha-D-ribose 1-diphosphate (R01049, EC 2.7.6.1). Catalysed by ribose-phosphate pyrophosphokinase: NIES50_10220.
* D-Ribose 5-phosphate <=> D-Ribulose 5-phosphate (R01056, EC 5.3.1.6). Catalysed by ribose 5-phosphate isomerase A: NIES50_26830.
* D-Glyceraldehyde 3-phosphate + Sedoheptulose 7-phosphate <=> D-Erythrose 4-phosphate + D-Fructose 6-phosphate. Sedoheptulose 7-phosphate + D-Glyceraldehyde 3-phosphate <=> D-Erythrose 4-phosphate + D-Fructose 6-phosphate (R08575, EC 2.2.1.2). Catalysed by transaldolase: NIES50_23030, NIES50_33120, NIES50_56140.
* D-Fructose 6-phosphate <=> D-Fructose 1,6-bisphosphate. D-Fructose 1,6-bisphosphate + H2O <=> D-Fructose 6-phosphate + Orthophosphate (R00762, EC 3.1.3.11). Catalysed by fructose-1,6-bisphosphatase I: NIES50_33130; fructose-1,6-bisphosphatase II / sedoheptulose-1,7-bisphosphatase: NIES50_33240.
* D-Fructose 6-phosphate <=> D-Fructose 1,6-bisphosphate. Diphosphate + D-Fructose 6-phosphate <=> Orthophosphate + D-Fructose 1,6-bisphosphate (R00764, EC 2.7.1.90). Catalysed by ATP-dependent phosphofructokinase / diphosphate-dependent phosphofructokinase: NIES50_63480, NIES50_65230.
* 2-Oxoadipate <=> Glutaryl-CoA. 2-Oxoadipate + CoA + NAD+ <=> Glutaryl-CoA + CO2 + NADH + H+ (R01933, EC 1.2.1.-). Catalysed by dihydrolipoyl dehydrogenase: NIES50_31660.
* Indole <=> L-Tryptophan. L-Serine + Indole <=> L-Tryptophan + H2O (R00674, EC 4.2.1.20). Catalysed by tryptophan synthase alpha chain: NIES50_14570; tryptophan synthase beta chain: trpB.
* S-Adenosyl-L-methionine <=> S-Adenosylmethioninamine. S-Adenosyl-L-methionine + H+ <=> S-Adenosylmethioninamine + CO2 (R00178, EC 4.1.1.50). Catalysed by S-adenosylmethionine decarboxylase: NIES50_18880.
* L-Arginine <=> Agmatine. L-Arginine <=> Agmatine + CO2 (R00566, EC 4.1.1.19). Catalysed by arginine decarboxylase: NIES50_13160.
* Agmatine <=> Putrescine. Agmatine + H2O <=> Putrescine + Urea (R01157, EC 3.5.3.11). Catalysed by agmatinase: NIES50_16530.
* Isocitrate <=> Oxalosuccinate. Isocitrate + NADP+ <=> Oxalosuccinate + NADPH + H+ (R01899, EC 1.1.1.42). Catalysed by isocitrate dehydrogenase: icd (NIES50_21730).
* Oxalosuccinate <=> 2-Oxoglutarate. Oxalosuccinate <=> 2-Oxoglutarate + CO2 (R00268, EC 1.1.1.42). Catalysed by isocitrate dehydrogenase: icd.
* D-Glucose 1-phosphate <=> alpha-D-Glucose 6-phosphate (R00959, EC 5.4.2.2). Catalysed by phosphoglucomutase: NIES50_53360.
* alpha-D-Glucose 6-phosphate <=> beta-D-Glucose 6-phosphate (R02739, EC 5.3.1.9). Catalysed by glucose-6-phosphate isomerase: NIES50_33340.
* beta-D-Glucose 6-phosphate <=> D-Glucono-1,5-lactone 6-phosphate. beta-D-Glucose 6-phosphate + NADP+ <=> D-Glucono-1,5-lactone 6-phosphate + NADPH + H+ (R02736, EC 1.1.1.363, 1.1.1.49). Catalysed by glucose-6-phosphate 1-dehydrogenase: zwf (NIES50_33110), NIES50_50760, NIES50_70660.
* D-Glucono-1,5-lactone 6-phosphate <=> 6-Phospho-D-gluconate. D-Glucono-1,5-lactone 6-phosphate + H2O <=> 6-Phospho-D-gluconate (R02035, EC 3.1.1.31). Catalysed by 6-phosphogluconolactonase: NIES50_07760.
* 6-Phospho-D-gluconate <=> D-Ribulose 5-phosphate. 6-Phospho-D-gluconate + NADP+ <=> D-Ribulose 5-phosphate + CO2 + NADPH + H+ (R01528, EC 1.1.1.44). Catalysed by 6-phosphogluconate dehydrogenase: NIES50_30790.
* 6-Phospho-D-gluconate <=> D-Ribulose 5-phosphate. 6-Phospho-D-gluconate + NAD+ <=> D-Ribulose 5-phosphate + CO2 + NADH + H+ (R10221, EC 1.1.1.343). Catalysed by 6-phosphogluconate dehydrogenase: NIES50_30790.
* beta-D-Glucose 6-phosphate <=> D-Glucono-1,5-lactone 6-phosphate. beta-D-Glucose 6-phosphate + NAD+ <=> D-Glucono-1,5-lactone 6-phosphate + NADH + H+ (R10907, EC 1.1.1.363). Catalysed by glucose-6-phosphate 1-dehydrogenase: zwf, NIES50_50760, NIES50_70660.
* alpha-D-Glucose 6-phosphate <=> beta-D-Fructose 6-phosphate (R02740, EC 5.3.1.9). Catalysed by glucose-6-phosphate isomerase: NIES50_33340.
* alpha-D-Glucose 6-phosphate <=> D-Fructose 6-phosphate (R13199, EC 5.3.1.9). Catalysed by glucose-6-phosphate isomerase: NIES50_33340.
* D-Glucose 1-phosphate <=> D-Glucose 6-phosphate (R08639, EC 5.4.2.2). Catalysed by phosphoglucomutase: NIES50_53360.
* D-Glucose 6-phosphate <=> D-Glucose. ATP + D-Glucose <=> ADP + D-Glucose 6-phosphate (R00299, EC 2.7.1.2). Catalysed by glucokinase: NIES50_23760; glucokinase: NIES50_08460, NIES50_44290.
* D-Gluconic acid <=> 6-Phospho-D-gluconate. ATP + D-Gluconic acid <=> ADP + 6-Phospho-D-gluconate (R01737, EC 2.7.1.12). Catalysed by gluconokinase: NIES50_66400.
* D-Glucose 6-phosphate <=> D-Fructose 6-phosphate (R00771, EC 5.3.1.9). Catalysed by glucose-6-phosphate isomerase: NIES50_33340.
* 1D-myo-Inositol 3-phosphate <=> myo-Inositol. 1D-myo-Inositol 3-phosphate + H2O <=> myo-Inositol + Orthophosphate (R01187, EC 3.1.3.25). Catalysed by myo-inositol-1(or 4)-monophosphatase: NIES50_31770, NIES50_43160.
* Starch <=> D-Glucose 1-phosphate. Starch + Orthophosphate <=> Amylose + D-Glucose 1-phosphate (R02111, EC 2.4.1.1). Catalysed by glycogen phosphorylase: NIES50_05870, NIES50_09300, NIES50_72030; 4-alpha-glucanotransferase: NIES50_29880.
* Starch <=> Maltose + Dextrin. Starch <=> Dextrin + Maltose (R02112, EC 3.2.1.1, 3.2.1.133). Catalysed by alpha-amylase: NIES50_01220; cyclomaltodextrinase / maltogenic alpha-amylase / neopullulanase: NIES50_61460.
* Maltodextrin <=> Maltose. Maltodextrin + H2O <=> Maltose (R11262, EC 3.2.1.1, 3.2.1.133). Catalysed by alpha-amylase: NIES50_01220; cyclomaltodextrinase / maltogenic alpha-amylase / neopullulanase: NIES50_61460.
* alpha,alpha-Trehalose <=> D-Glucose. alpha,alpha-Trehalose + H2O <=> 2 D-Glucose (R00010, EC 3.2.1.28). Catalysed by alpha,alpha-trehalase: NIES50_57840.
* L-Homoserine <=> O-Succinyl-L-homoserine. Succinyl-CoA + L-Homoserine <=> CoA + O-Succinyl-L-homoserine (R01777, EC 2.3.1.46). Catalysed by homoserine O-acetyltransferase/O-succinyltransferase: NIES50_42570.
* Succinate <=> Succinyl-CoA. ATP + Succinate + CoA <=> ADP + Orthophosphate + Succinyl-CoA (R00405, EC 6.2.1.5). Catalysed by succinyl-CoA synthetase alpha subunit: NIES50_40550; succinyl-CoA synthetase beta subunit: NIES50_40540.
* Succinate <=> Fumarate. Quinone + Succinate <=> Hydroquinone + Fumarate (R02164, EC 1.3.5.1). Catalysed by succinate dehydrogenase flavoprotein subunit: NIES50_12210; succinate dehydrogenase iron-sulfur subunit: NIES50_01700; succinate dehydrogenase cytochrome b subunit: NIES50_04010.
* L-Threonine <=> Glycine. L-Threonine <=> Glycine + Acetaldehyde (R00751, EC 4.1.2.48). Catalysed by threonine aldolase: NIES50_25150.
* L-Threonine <=> 2-Oxobutanoate. L-Threonine <=> 2-Oxobutanoate + Ammonia (R00996, EC 4.3.1.19). Catalysed by threonine dehydratase: NIES50_57180.
* gamma-Carotene <=> Chlorobactene. gamma-Carotene + 2 Acceptor <=> Chlorobactene + 2 Reduced acceptor (R07541, EC 1.3.99.39). Catalysed by carotenoid phi-ring synthase / carotenoid chi-ring synthase: NIES50_54600.
* (2'S)-Deoxymyxol 2'-alpha-L-fucoside <=> (3R,2'S)-Myxol 2'-alpha-L-fucoside (R07556, EC 1.14.13.-). Catalysed by beta-carotene hydroxylase: NIES50_16080.
* (3R,2'S)-Myxol 2'-alpha-L-fucoside <=> (3S,2'S)-4-Ketomyxol 2'-alpha-L-fucoside. (3R,2'S)-Myxol 2'-alpha-L-fucoside + 2 Reduced acceptor + 2 Oxygen <=> (3S,2'S)-4-Ketomyxol 2'-alpha-L-fucoside + 2 Acceptor + 3 H2O (R07557, EC 1.14.99.64). Catalysed by beta-carotene/zeaxanthin 4-ketolase: NIES50_22160, NIES50_54250.
* Geranyl diphosphate <=> all-trans-Nonaprenyl diphosphate. Geranyl diphosphate + 7 Isopentenyl diphosphate <=> all-trans-Nonaprenyl diphosphate + 7 Diphosphate (R09250, EC 2.5.1.84). Catalysed by all-trans-nonaprenyl-diphosphate synthase: sds.
* beta-Carotene <=> Echinenone (R12179). Catalysed by beta-carotene ketolase (CrtO type): NIES50_50160.
* Links Echinenone and 3'-Hydroxyechinenone. Echinenone + 2 Reduced ferredoxin + H+ + Oxygen <=> 3'-Hydroxyechinenone + 2 Oxidized ferredoxin + H2O (R07561, EC 1.14.13.-). Catalysed by beta-carotene hydroxylase: NIES50_16080.
* Links 3'-Hydroxyechinenone and Phoenicoxanthin. 3'-Hydroxyechinenone + 2 Reduced acceptor + 2 Oxygen <=> Phoenicoxanthin + 2 Acceptor + 3 H2O (R07566, EC 1.14.99.64). Catalysed by beta-carotene/zeaxanthin 4-ketolase: NIES50_22160, NIES50_54250.
* Adonixanthin <=> Astaxanthin. Adonixanthin + 2 Reduced acceptor + 2 Oxygen <=> Astaxanthin + 2 Acceptor + 3 H2O (R07573, EC 1.14.99.64). Catalysed by beta-carotene/zeaxanthin 4-ketolase: NIES50_22160, NIES50_54250.
* 3-Hydroxyechinenone <=> Phoenicoxanthin. 3-Hydroxyechinenone + 2 Reduced acceptor + 2 Oxygen <=> Phoenicoxanthin + 2 Acceptor + 3 H2O (R07567, EC 1.14.99.63). Catalysed by beta-carotene/zeaxanthin 4-ketolase: NIES50_22160, NIES50_54250.
* Echinenone <=> Canthaxanthin (R12180). Catalysed by beta-carotene ketolase (CrtO type): NIES50_50160.
* Zeaxanthin <=> Adonixanthin. Zeaxanthin + 2 Reduced acceptor + 2 Oxygen <=> Adonixanthin + 2 Acceptor + 3 H2O (R07571, EC 1.14.99.64). Catalysed by beta-carotene/zeaxanthin 4-ketolase: NIES50_22160, NIES50_54250.
* Links beta-Cryptoxanthin and 3'-Hydroxyechinenone. beta-Cryptoxanthin + 2 Reduced acceptor + 2 Oxygen <=> 3'-Hydroxyechinenone + 2 Acceptor + 3 H2O (R07564, EC 1.14.99.63). Catalysed by beta-carotene/zeaxanthin 4-ketolase: NIES50_22160, NIES50_54250.
* beta-Cryptoxanthin <=> 3-Hydroxyechinenone. beta-Cryptoxanthin + 2 Reduced acceptor + 2 Oxygen <=> 3-Hydroxyechinenone + 2 Acceptor + 3 H2O (R07565, EC 1.14.99.64). Catalysed by beta-carotene/zeaxanthin 4-ketolase: NIES50_22160, NIES50_54250.
* Penicillin <=> 6-Aminopenicillanate. Penicillin + H2O <=> Carboxylate + 6-Aminopenicillanate (R02170, EC 3.5.1.11). Catalysed by penicillin G amidase: NIES50_31380.
* Penicillin <=> Penicilloic acid. Penicillin + H2O <=> Penicilloic acid (R06363, EC 3.5.2.6). Catalysed by beta-lactamase class A: NIES50_31410, NIES50_41190.
* Fe-coproporphyrin III <=> Coproporphyrin III. Fe-coproporphyrin III + 2 H+ <=> Coproporphyrin III + Fe2+ (R11329, EC 4.99.1.9). Catalysed by protoporphyrin/coproporphyrin ferrochelatase: NIES50_11620, NIES50_16720.
* Aminofructose 6-phosphate <=> Iminoerythrose 4-phosphate. Aminofructose 6-phosphate + D-Ribose 5-phosphate <=> Iminoerythrose 4-phosphate + Sedoheptulose 7-phosphate (R06590, EC 2.2.1.1). Catalysed by transketolase: NIES50_04050.
* Cadaverine <=> 5-Aminopentanal. Cadaverine + H2O + Oxygen <=> 5-Aminopentanal + Ammonia + Hydrogen peroxide (R06740, EC 1.4.3.21). Catalysed by primary-amine oxidase: tynA.
* AMP <=> ADP. ATP + AMP <=> 2 ADP (R00127, EC 2.7.4.3). Catalysed by adenylate kinase: NIES50_03340, NIES50_07730.
* IMP <=> 1-(5'-Phosphoribosyl)-5-formamido-4-imidazolecarboxamide. IMP + H2O <=> 1-(5'-Phosphoribosyl)-5-formamido-4-imidazolecarboxamide (R01127, EC 3.5.4.10). Catalysed by phosphoribosylaminoimidazolecarboxamide formyltransferase / IMP cyclohydrolase: purH (NIES50_57450).
* IMP <=> Xanthosine 5'-phosphate. IMP + NAD+ + H2O <=> Xanthosine 5'-phosphate + NADH + H+ (R01130, EC 1.1.1.205). Catalysed by IMP dehydrogenase: NIES50_09000.
* Xanthosine 5'-phosphate <=> Xanthosine. Xanthosine 5'-phosphate + H2O <=> Xanthosine + Orthophosphate (R02719, EC 3.1.3.5). Catalysed by 5'/3'-nucleotidase: NIES50_32260, NIES50_39100.
* L-Asparagine <=> L-Aspartate. L-Asparagine + H2O <=> L-Aspartate + Ammonia (R00485, EC 3.5.1.1). Catalysed by L-asparaginase: NIES50_03010; L-asparaginase / beta-aspartyl-peptidase: NIES50_39310, NIES50_54270.
* Sulfate <=> Adenylyl sulfate. ATP + Sulfate <=> Diphosphate + Adenylyl sulfate (R00529, EC 2.7.7.4). Catalysed by sulfate adenylyltransferase: sat (NIES50_63360).
* L-Asparagine <=> L-Aspartate. ATP + L-Aspartate + L-Glutamine + H2O <=> AMP + Diphosphate + L-Asparagine + L-Glutamate (R00578, EC 6.3.5.4). Catalysed by asparagine synthase (glutamine-hydrolysing): NIES50_27780.
* Ethanol <=> Acetaldehyde. Ethanol + NAD+ <=> Acetaldehyde + NADH + H+ (R00754, EC 1.1.1.1). Catalysed by S-(hydroxymethyl)glutathione dehydrogenase / alcohol dehydrogenase: NIES50_22950; acetaldehyde dehydrogenase / alcohol dehydrogenase: NIES50_38320; alcohol dehydrogenase, propanol-preferring: NIES50_57490.
* 5-Phosphoribosylamine <=> 5-Phospho-alpha-D-ribose 1-diphosphate. 5-Phosphoribosylamine + Diphosphate + L-Glutamate <=> L-Glutamine + 5-Phospho-alpha-D-ribose 1-diphosphate + H2O (R01072, EC 2.4.2.14). Catalysed by amidophosphoribosyltransferase: NIES50_34280.
* beta-D-Glucose <=> beta-D-Glucose 6-phosphate. ATP + beta-D-Glucose <=> ADP + beta-D-Glucose 6-phosphate (R01600, EC 2.7.1.2). Catalysed by glucokinase: NIES50_23760; glucokinase: NIES50_08460, NIES50_44290.
* beta-D-Glucose <=> beta-D-Glucose 6-phosphate. Polyphosphate + beta-D-Glucose <=> Polyphosphate + beta-D-Glucose 6-phosphate (R02187, EC 2.7.1.63). Catalysed by polyphosphate glucokinase: NIES50_58550.
* alpha-D-Glucose <=> alpha-D-Glucose 6-phosphate. ATP + alpha-D-Glucose <=> ADP + alpha-D-Glucose 6-phosphate (R01786, EC 2.7.1.2). Catalysed by glucokinase: NIES50_23760; glucokinase: NIES50_08460, NIES50_44290.
* alpha-D-Glucose <=> alpha-D-Glucose 6-phosphate. Polyphosphate + alpha-D-Glucose <=> Polyphosphate + alpha-D-Glucose 6-phosphate (R02189, EC 2.7.1.63). Catalysed by polyphosphate glucokinase: NIES50_58550.
* N-Acetylornithine <=> N-Acetyl-L-glutamate 5-semialdehyde. N-Acetylornithine + 2-Oxoglutarate <=> N-Acetyl-L-glutamate 5-semialdehyde + L-Glutamate (R02283, EC 2.6.1.11). Catalysed by acetylornithine/N-succinyldiaminopimelate aminotransferase: NIES50_10990.
* Bilirubin <=> Biliverdin. Bilirubin + NAD+ <=> Biliverdin + NADH + H+ (R02391, EC 1.3.1.24). Catalysed by biliverdin reductase: NIES50_58200.
* Bilirubin <=> Biliverdin. Bilirubin + NADP+ <=> Biliverdin + NADPH + H+ (R02393, EC 1.3.1.24). Catalysed by biliverdin reductase: NIES50_58200.
* 5-Phosphoribosylamine <=> 5'-Phosphoribosylglycinamide. ATP + 5-Phosphoribosylamine + Glycine <=> ADP + Orthophosphate + 5'-Phosphoribosylglycinamide (R04144, EC 6.3.4.13). Catalysed by phosphoribosylamine---glycine ligase: NIES50_52730.
* 5'-Phosphoribosylglycinamide <=> 5'-Phosphoribosyl-N-formylglycinamide. 10-Formyltetrahydrofolate + 5'-Phosphoribosylglycinamide <=> Tetrahydrofolate + 5'-Phosphoribosyl-N-formylglycinamide (R04325, EC 2.1.2.2). Catalysed by phosphoribosylglycinamide formyltransferase 1: NIES50_64110.
* 5'-Phosphoribosyl-N-formylglycinamide <=> 2-(Formamido)-N1-(5'-phosphoribosyl)acetamidine. ATP + 5'-Phosphoribosyl-N-formylglycinamide + L-Glutamine + H2O <=> ADP + Orthophosphate + 2-(Formamido)-N1-(5'-phosphoribosyl)acetamidine + L-Glutamate (R04463, EC 6.3.5.3). Catalysed by phosphoribosylformylglycinamidine synthase subunit PurS: NIES50_65050; phosphoribosylformylglycinamidine synthase subunit PurQ / glutaminase: NIES50_65040; phosphoribosylformylglycinamidine synthase subunit PurL: NIES50_34290.
* 2-(Formamido)-N1-(5'-phosphoribosyl)acetamidine <=> Aminoimidazole ribotide. ATP + 2-(Formamido)-N1-(5'-phosphoribosyl)acetamidine <=> ADP + Orthophosphate + Aminoimidazole ribotide (R04208, EC 6.3.3.1). Catalysed by phosphoribosylformylglycinamidine cyclo-ligase: NIES50_64180.
* Aminoimidazole ribotide <=> 5-Carboxyamino-1-(5-phospho-D-ribosyl)imidazole. ATP + Aminoimidazole ribotide + HCO3- <=> ADP + Orthophosphate + 5-Carboxyamino-1-(5-phospho-D-ribosyl)imidazole (R07404, EC 6.3.4.18). Catalysed by 5-(carboxyamino)imidazole ribonucleotide synthase: NIES50_12710.
* 5-Carboxyamino-1-(5-phospho-D-ribosyl)imidazole <=> 1-(5-Phospho-D-ribosyl)-5-amino-4-imidazolecarboxylate (R07405, EC 5.4.99.18). Catalysed by 5-(carboxyamino)imidazole ribonucleotide mutase: NIES50_12950.
* 1-(5-Phospho-D-ribosyl)-5-amino-4-imidazolecarboxylate <=> 1-(5'-Phosphoribosyl)-5-amino-4-(N-succinocarboxamide)-imidazole. ATP + 1-(5-Phospho-D-ribosyl)-5-amino-4-imidazolecarboxylate + L-Aspartate <=> ADP + Orthophosphate + 1-(5'-Phosphoribosyl)-5-amino-4-(N-succinocarboxamide)-imidazole (R04591, EC 6.3.2.6). Catalysed by phosphoribosylaminoimidazole-succinocarboxamide synthase: NIES50_36040.
* 1-(5'-Phosphoribosyl)-5-amino-4-(N-succinocarboxamide)-imidazole <=> 1-(5'-Phosphoribosyl)-5-amino-4-imidazolecarboxamide. 1-(5'-Phosphoribosyl)-5-amino-4-(N-succinocarboxamide)-imidazole <=> Fumarate + 1-(5'-Phosphoribosyl)-5-amino-4-imidazolecarboxamide (R04559, EC 4.3.2.2). Catalysed by adenylosuccinate lyase: NIES50_16680.
* 1-(5'-Phosphoribosyl)-5-amino-4-imidazolecarboxamide <=> 1-(5'-Phosphoribosyl)-5-formamido-4-imidazolecarboxamide. 10-Formyltetrahydrofolate + 1-(5'-Phosphoribosyl)-5-amino-4-imidazolecarboxamide <=> Tetrahydrofolate + 1-(5'-Phosphoribosyl)-5-formamido-4-imidazolecarboxamide (R04560, EC 2.1.2.3). Catalysed by phosphoribosylaminoimidazolecarboxamide formyltransferase / IMP cyclohydrolase: purH.
* 5'-Phosphoribosylglycinamide <=> 5'-Phosphoribosyl-N-formylglycinamide. Formate + ATP + 5'-Phosphoribosylglycinamide <=> ADP + Orthophosphate + 5'-Phosphoribosyl-N-formylglycinamide (R06974, EC 6.3.1.21). Catalysed by phosphoribosylglycinamide formyltransferase 2: NIES50_41170.
* Chlorophyllide <=> Protochlorophyllide. Chlorophyllide + NADP+ <=> Protochlorophyllide + NADPH + H+ (R03845, EC 1.3.1.33). Catalysed by protochlorophyllide reductase: NIES50_16660.
* Chlorophyllide <=> Protochlorophyllide. Chlorophyllide + Oxidized ferredoxin + 2 ADP + 2 Orthophosphate <=> Protochlorophyllide + Reduced ferredoxin + 2 ATP + 2 H2O (R06282, EC 1.3.7.7). Catalysed by light-independent protochlorophyllide reductase subunit L: chlL (NIES50_65000); light-independent protochlorophyllide reductase subunit N: NIES50_64980; light-independent protochlorophyllide reductase subunit B: NIES50_09580.
* Chlorophyllide <=> Chlorophyll a. Chlorophyllide + Phytyl diphosphate <=> Chlorophyll a + Diphosphate (R06284, EC 2.5.1.62). Catalysed by chlorophyll/bacteriochlorophyll a synthase: chlG (NIES50_17050).
* Chlorophyllide b <=> Chlorophyll b. Chlorophyllide b + Phytyl diphosphate <=> Chlorophyll b + Diphosphate (R09067, EC 2.5.1.62). Catalysed by chlorophyll/bacteriochlorophyll a synthase: chlG.
* Bacteriochlorophyllide a <=> Geranylgeranyl bacteriochlorophyllide a. Geranylgeranyl diphosphate + Bacteriochlorophyllide a <=> Geranylgeranyl bacteriochlorophyllide a + Diphosphate (R11514, EC 2.5.1.133). Catalysed by chlorophyll/bacteriochlorophyll a synthase: chlG.
* Divinyl chlorophyllide a <=> Divinylprotochlorophyllide. Divinyl chlorophyllide a + NADP+ <=> Divinylprotochlorophyllide + NADPH + H+ (R06286, EC 1.3.1.33). Catalysed by protochlorophyllide reductase: NIES50_16660.
* Diplopterol <=> Squalene. Squalene + H2O <=> Diplopterol (R07323, EC 4.2.1.129). Catalysed by squalene-hopene/tetraprenyl-beta-curcumene cyclase: NIES50_39650.
* Bacteriochlorophyll a <=> Geranylgeranyl bacteriochlorophyllide a. Bacteriochlorophyll a + 3 NADP+ <=> Geranylgeranyl bacteriochlorophyllide a + 3 NADPH + 3 H+ (R11226, EC 1.3.1.111). Catalysed by geranylgeranyl diphosphate/geranylgeranyl-bacteriochlorophyllide a reductase: NIES50_23260.
* UDP-glucose <=> D-Glucose 1-phosphate. UTP + D-Glucose 1-phosphate <=> Diphosphate + UDP-glucose (R00289, EC 2.7.7.9). Catalysed by UTP--glucose-1-phosphate uridylyltransferase: NIES50_40970; UTP---glucose-1-phosphate uridylyltransferase: NIES50_13170.
* D-Fructose <=> D-Fructose 6-phosphate. ATP + D-Fructose <=> ADP + D-Fructose 6-phosphate (R00760, EC 2.7.1.4). Catalysed by fructokinase: NIES50_62580.
* UDP-glucose <=> Sucrose 6'-phosphate. UDP-glucose + D-Fructose 6-phosphate <=> UDP + Sucrose 6'-phosphate (R00766, EC 2.4.1.14). Catalysed by sucrose-phosphate synthase: sps (NIES50_51810).
* Sucrose 6'-phosphate <=> Sucrose. Sucrose 6'-phosphate + H2O <=> Sucrose + Orthophosphate (R00805, EC 3.1.3.24). Catalysed by sucrose-6-phosphatase: NIES50_57190.
* Sucrose <=> D-Fructose. Sucrose + H2O <=> D-Fructose + D-Glucose (R00801, EC 3.2.1.20, 3.2.1.26). Catalysed by alpha-glucosidase: NIES50_60260; beta-fructofuranosidase: NIES50_15220.
* Sucrose <=> UDP-glucose. UDP-glucose + D-Fructose <=> UDP + Sucrose (R00806, EC 2.4.1.13). Catalysed by sucrose synthase: NIES50_21990, NIES50_61790.
* Links UDP-glucose and UDP-6-sulfoquinovose. UDP-glucose + Sulfite <=> UDP-6-sulfoquinovose + H2O (R05775, EC 3.13.1.1). Catalysed by UDP-sulfoquinovose synthase: NIES50_36090.
* Prephytoene diphosphate <=> all-trans-Phytoene + Diphosphate (R07270, EC 2.5.1.32). Catalysed by 15-cis-phytoene synthase: NIES50_64360.
* Enzyme N6-(dihydrolipoyl)lysine + NAD+ <=> Enzyme N6-(lipoyl)lysine + NADH + H+ (R07618, EC 1.8.1.4). Catalysed by dihydrolipoyl dehydrogenase: NIES50_31660.
* 5-Bromo-L-tryptophan + Oxygen <=> 5-Bromoskatole + Cyanide ion + CO2 + Hydrogen peroxide + H+ (R13634, EC 1.3.3.18). Catalysed by 5-bromoskatole synthase: NIES50_18710.

[Other genes on the map]
* NIES50_08890: fatty acid/phospholipid synthesis protein PlsX [K03621; EC 2.3.1.274]

[Modules complete in this genome]
* Lysine biosynthesis, DAP aminotransferase pathway, aspartate => lysine (M00527)
* Cysteine biosynthesis, serine => cysteine (M00021)
* Tryptophan biosynthesis, chorismate => tryptophan (M00023)
* C10-C20 isoprenoid biosynthesis, bacteria (M00364)
* Threonine biosynthesis, aspartate => homoserine => threonine (M00018)
* Heme biosynthesis, plants and bacteria, glutamate => heme (M00121)
* C5 isoprenoid biosynthesis, non-mevalonate pathway (M00096)
* Lycopene biosynthesis, geranylgeranyl-PP => lycopene (M00097)
* Trehalose biosynthesis, D-glucose-1P => trehalose (M00565)
* Leucine biosynthesis, 2-oxoisovalerate => 2-oxoisocaproate (M00432)
* dTDP-L-Rha biosynthesis, Glc-1P => dTDP-L-Rha (M00793)
* Phylloquinone biosynthesis, chorismate (+ phytyl-PP) => phylloquinol (M00932)
* Ornithine-ammonia cycle (M00978)
* Zeaxanthin biosynthesis, lycopene => beta-carotene => zeaxanthin (M01045)

[Related pathways]
* Glycolysis / Gluconeogenesis; Citrate cycle (TCA cycle); Pentose phosphate pathway; Ascorbate and aldarate metabolism; Steroid biosynthesis; Ubiquinone and other terpenoid-quinone biosynthesis; Arginine biosynthesis; Purine metabolism; Alanine, aspartate and glutamate metabolism; Glycine, serine and threonine metabolism; Monobactam biosynthesis; Cysteine and methionine metabolism; Valine, leucine and isoleucine degradation; Valine, leucine and isoleucine biosynthesis; Lysine biosynthesis; Penicillin and cephalosporin biosynthesis; Carbapenem biosynthesis; Histidine metabolism; Tryptophan metabolism; Phenylalanine, tyrosine and tryptophan biosynthesis; Novobiocin biosynthesis; Cyanoamino acid metabolism; Starch and sucrose metabolism; Streptomycin biosynthesis; Polyketide sugar unit biosynthesis; Acarbose and validamycin biosynthesis; Glycerolipid metabolism; Glycerophospholipid metabolism; Glyoxylate and dicarboxylate metabolism; Butanoate metabolism; Riboflavin metabolism; Pantothenate and CoA biosynthesis; Porphyrin metabolism; Terpenoid backbone biosynthesis; Carotenoid biosynthesis; Sesquiterpenoid and triterpenoid biosynthesis; Biosynthesis of vancomycin group antibiotics
